One subsystem of Generated by homology with MetaCyc database (JunGeng/Microbiota-D3), a genome-scale metabolic model of Ruminococcus champanellensis 18P13 = JCM 17042: 3 reactions and 3 genes.

1. glucokinase;alpha-D-glucopyranose 6-kinase;ATP:D-glucose 6-phosphotransferase;hexokinase, EC 2.7.1.1, 2.7.1.2
   ATP + D-Glucose => ADP + D-glucose-6-phosphate + H+  (system)
   Genes: RUM_RS01540 [WP_015557465.1]

2. phosphoglucomutase;alpha-phosphoglucomutase, EC 5.4.2.2
   alpha-D-glucopyranose 1-phosphate <=> D-glucose-6-phosphate  (system)
   Genes: RUM_RS00275 [WP_015557247.1]

3. phosphohexose isomerase;phosphoglucose isomerase;glucose-6-phosphate isomerase;Glucose-6-phosphate isomerase;glucose 6-phosphate isomerase, EC 5.3.1.9
   D-glucose-6-phosphate <=> beta-D-fructofuranose 6-phosphate  (system)
   Genes: RUM_RS02320 [WP_015557617.1]

Subsystem: sucrose biosynthesis II